One subsystem of Bacteroides ovatus ATCC 8483 (cgj-tang/MAMBO_MCMC_run), a genome-scale metabolic model of Bacteroides ovatus ATCC 8483: 19 reactions and 17 genes.
The model file names no subsystems; reactions are grouped by the subsystem or pathway that their identifiers have in BiGG, VMH, KEGG or MetaCyc, so a group may be only a fragment of its pathway.

1. alkaline phosphatase (Dihydroneopterin), EC 3.1.3.1
   7,8-dihydroneopterin 3'-triphosphate(4-) + 3 H2O → Dihydroneopterin + 2 H+ + 3 phosphate  (cytosol)
   Genes: 0000000.0.peg.2379 [g22] or 0000000.0.peg.2978 [g23] or 0000000.0.peg.4419 [g24]

2. dihydroneopterin aldolase, EC 4.1.2.25
   Dihydroneopterin → 6-hydroxymethyl dihydropterin + glycolaldehyde  (cytosol)
   Genes: 411476.11.peg.2690 [g250]

3. Glycolaldehyde dehydrogenase, EC 1.2.1.21
   glycolaldehyde + H2O + NAD+ → glycolate + 2 H+ + NADH  (cytosol)

4. Meso-diaminopimelate D-dehydrogenase, EC 1.4.1.16
   meso-2,6-Diaminoheptanedioate + H2O + NADP+ ⇌ H+ + L-2-Amino-6-oxopimelate + NADPH + Ammonium  (cytosol)
   Genes: 411476.11.peg.1921 [g232]

5. dihydrofolate reductase, EC 1.5.1.3
   7,8-Dihydrofolate + NADP+ ⇌ Folate + NADPH  (cytosol)
   Genes: 0000000.0.peg.1899 [g246]

6. Formiminotetrahydrofolate cyclodeaminase (EC 4.3.1.4), EC 3.2.1.18
   5-Formiminotetrahydrofolate + 2 H+ ⇌ 5,10-Methenyltetrahydrofolate + Ammonium  (cytosol)
   Genes: 0000000.0.peg.634 [g309]

7. methenyltetrahydrofolate cyclohydrolase, EC 3.5.4.9
   H2O + 5,10-Methenyltetrahydrofolate ⇌ 10-Formyltetrahydrofolate + H+  (cytosol)
   Genes: 0000000.0.peg.186 [g315] or 0000000.0.peg.3704 [g531]

8. folylpolyglutamate synthetase (10fthf), EC 6.3.2.17
   10-Formyltetrahydrofolate + ATP + 4 L-glutamate(1-) → 10-formyltetrahydrofolate-[Glu](5) + ADP + 3 H2O + H+ + phosphate  (cytosol)
   Genes: 0000000.0.peg.926 [g247]

9. formyltetrahydrofolate deformylase, EC 3.5.1.10
   10-Formyltetrahydrofolate + H2O → Formate + H+ + 5,6,7,8-Tetrahydrofolate  (cytosol)
   Genes: 0000000.0.peg.1248 [g314]

10. Formate-tetrahydrofolate ligase, EC 6.3.2.17
   ATP + Formate + 5,6,7,8-Tetrahydrofolate → 10-Formyltetrahydrofolate + ADP + phosphate  (cytosol)
   Genes: 0000000.0.peg.186 [g315]

11. folylpolyglutamate synthetase, EC 6.3.2.17
   ATP + 4 L-glutamate(1-) + 5,6,7,8-Tetrahydrofolate → pentaglutamyl folate (THF) + ADP + 3 H2O + H+ + phosphate  (cytosol)
   Genes: 411476.11.peg.926 [g310]

12. TetrahydrofolateL-glutamate gamma-ligase (ADP-forming), EC 6.3.2.17
   ATP + L-glutamate(1-) + 5,6,7,8-Tetrahydrofolate → ADP + H+ + phosphate + Tetrahydrofolyl-[Glu](2)  (cytosol)
   Genes: 0000000.0.peg.926 [g247]

13. Glutamate formiminotransferase (EC 2.1.2.5) @ Glutamate formyltransferase
   5-Formiminotetrahydrofolate + L-glutamate(1-) ⇌ N-Formimidoyl-L-glutamate + H+ + 5,6,7,8-Tetrahydrofolate  (cytosol)
   Genes: 0000000.0.peg.636 [g357]

14. methylenetetrahydrofolate dehydrogenase (NADP), EC 1.5.1.5
   5,10-Methylenetetrahydrofolate + NADP+ ⇌ 5,10-Methenyltetrahydrofolate + NADPH  (cytosol)
   Genes: 0000000.0.peg.3704 [g531]

15. 5-formethyltetrahydrofolate cyclo-ligase, EC 6.3.3.2
   5-formyltetrahydrofolate(2-) + ATP → ADP + 5,10-Methenyltetrahydrofolate + phosphate  (cytosol)
   Genes: 0000000.0.peg.4326 [g313]

16. 2-amino-4-hydroxy-6-hydroxymethyldihydropteridine diphosphokinase, EC 2.7.6.3
   2-Amino-4-hydroxy-6-hydroxymethyl-7,8-dihydropteridine + ATP → 2-Amino-4-hydroxy-6-hydroxymethyl-7,8-dihydropteridine diphosphate + AMP + H+  (cytosol)
   Genes: 0000000.0.peg.219 [g407]

17. dihydropteroate synthase, EC 2.5.1.15
   2-Amino-4-hydroxy-6-hydroxymethyl-7,8-dihydropteridine diphosphate + 4-Aminobenzoate → Dihydropteroate + Diphosphate  (cytosol)
   Genes: 0000000.0.peg.2938 [g256]

18. methylenetetrahydrofolate reductase NADPH2, EC 1.5.1.20
   5-Methyltetrahydrofolate + NADP+ ⇌ 2 H+ + 5,10-Methylenetetrahydrofolate + NADPH  (cytosol)
   Genes: 0000000.0.peg.3115 [g513]

19. 5-methyltetrahydrofolate:NAD+ oxidoreductase One carbon pool by folate / Methane metabolism EC:1.5.1.20
   5-Methyltetrahydrofolate + NAD+ ⇌ 2 H+ + 5,10-Methylenetetrahydrofolate + NADH  (cytosol)
   Genes: 0000000.0.peg.3115 [g513]

Genes: 0000000.0.peg.2379, 0000000.0.peg.2978, 0000000.0.peg.4419, 411476.11.peg.1921, 0000000.0.peg.1899, 411476.11.peg.2690, 0000000.0.peg.2938, 0000000.0.peg.634, 411476.11.peg.926, 0000000.0.peg.926, 0000000.0.peg.4326, 0000000.0.peg.1248, 0000000.0.peg.186, 0000000.0.peg.636, 0000000.0.peg.219, 0000000.0.peg.3115, 0000000.0.peg.3704

Subsystem: Folate Metabolism